One subsystem of AGORA2 Lactobacillus jensenii SJ 7A US, a genome-scale metabolic model of Lactobacillus jensenii SJ 7A US, version 2.01: 3 reactions and 4 genes.
Reactions are grouped by the subsystem they have in other AGORA2 strains.

1. beta-Alanyl-N(pai)-methyl-L-histidine hydrolase
   Anserine + Water <-> 3-Methylhistidine + beta-alanine  (cytoplasm)
   Genes: HMPREF0527_RS07020

2. N-(D-1-carboxyethyl)-beta-alanine:NAD+ oxidoreductase(beta-alanine-forming)
   beta-Alanopine + Water + Nicotinamide adenine dinucleotide <-> beta-alanine + proton + Nicotinamide adenine dinucleotide - reduced + Pyruvate  (cytoplasm)
   Genes: HMPREF0527_RS00115

3. N-Acetyl-beta-alanine amidohydrolase
   Water + N-Acetyl-beta-alanine <-> Acetate + beta-alanine  (cytoplasm)
   Genes: nagA or HMPREF0527_RS05690

Subsystem: Beta-alanine metabolism